One subsystem of AGORA2 Bifidobacterium adolescentis L2 32, a genome-scale metabolic model of Bifidobacterium adolescentis L2 32, version 2.01: 6 reactions and 10 genes.

reaction | equation | compartment | EC | gene rule | PMID
Cytidine Deaminase | Cytidine + Water + proton => Ammonium + Uridine | cytosol | 3.5.4.5 | BIFADO_RS06650 | -
Deoxycytidine Deaminase | Deoxycytidine + Water + proton => Deoxyuridine + Ammonium | cytosol | 3.5.4.5 | BIFADO_RS06650 | -
NAD dependent dihydoorotic acid dehydrogenase | (S)-dihydroorotate + Nicotinamide adenine dinucleotide => proton + Nicotinamide adenine dinucleotide - reduced + Orotate | cytosol | - | 411481.5.1194_11.peg or 411481.5.1195_10.peg | -
DUTP Diphosphatase | dUTP + Water => dUMP + proton + Diphosphate | cytosol | 3.6.1.-, 3.6.1.23, 3.6.1.9 | (BIFADO_RS05405 or WP_003809031.1 or WP_003810547.1 or BIFADO_RS08710) or (BIFADO_RS05815 or WP_003809231.1) | -
5, 6-Dihydrouracil:NAD+ Oxidoreductase | 5,6-dihydrouracil + Nicotinamide adenine dinucleotide => proton + Nicotinamide adenine dinucleotide - reduced + uracil | cytosol | 1.3.1.1 | WP_003810682.1 | -
5, 6-Dihydrothymine:NAD+ Oxidoreductase | proton + Nicotinamide adenine dinucleotide - reduced + Thymine => 5,6-dihydrothymine + Nicotinamide adenine dinucleotide | cytosol | 1.3.1.1 | WP_003810682.1 | -

Subsystem: Pyrimidine catabolism